A KEGG organism pathway
Organism: Subtercola endophyticus (Prokaryotes > Bacteria > Actinomycetota > Subtercola)
Genes are placed on KEGG's reference pathway by orthology. The organism may not use every step.

Reaction sequence 1
Step 1: ADP => dADP. dADP + Thioredoxin disulfide + H2O <=> Thioredoxin + ADP (R02017, EC 1.17.4.1). Catalysed by ribonucleoside-diphosphate reductase alpha chain: nrdE (LQ955_12910); ribonucleoside-diphosphate reductase beta chain: nrdF (LQ955_12905).
Step 2: dADP <=> dATP. ATP + dADP <=> ADP + dATP (R01137, EC 2.7.4.6). Catalysed by nucleoside-diphosphate kinase: ndk (LQ955_09020).
Step 3: New starting compound: GDP => dGDP. dGDP + Thioredoxin disulfide + H2O <=> GDP + Thioredoxin (R02019, EC 1.17.4.1). Catalysed by ribonucleoside-diphosphate reductase alpha chain: nrdE; ribonucleoside-diphosphate reductase beta chain: nrdF.
Step 4: dGDP <=> dGTP. ATP + dGDP <=> ADP + dGTP (R01857, EC 2.7.4.6). Catalysed by nucleoside-diphosphate kinase: ndk.
Step 5: New starting compound: CDP => dCDP. dCDP + Thioredoxin disulfide + H2O <=> Thioredoxin + CDP (R02024, EC 1.17.4.1). Catalysed by ribonucleoside-diphosphate reductase alpha chain: nrdE; ribonucleoside-diphosphate reductase beta chain: nrdF.
Step 6: dCDP <=> dCTP. ATP + dCDP <=> ADP + dCTP (R02326, EC 2.7.4.6). Catalysed by nucleoside-diphosphate kinase: ndk.
Step 7: New starting compound: UDP <=> dUDP. dUDP + Thioredoxin disulfide + H2O <=> Thioredoxin + UDP (R02018, EC 1.17.4.1). Catalysed by ribonucleoside-diphosphate reductase alpha chain: nrdE; ribonucleoside-diphosphate reductase beta chain: nrdF.
Step 8: dUDP <=> dUTP. ATP + dUDP <=> ADP + dUTP (R02331, EC 2.7.4.6). Catalysed by nucleoside-diphosphate kinase: ndk.

Reaction sequence 2
Step 1: UDP <=> dUDP. Reaction R02018 (nrdE, nrdF), as in step 7 of reaction sequence 1.
Step 2: dUDP <=> dUTP. Reaction R02331 (ndk), as in step 8 of reaction sequence 1.
Step 3: dUTP => dUMP. dUTP + H2O <=> dUMP + Diphosphate (R02100, EC 3.6.1.23). Catalysed by dUTP diphosphatase: dut (LQ955_05580).
Step 4: dUMP => dTMP. dUMP + 5,10-Methylenetetrahydrofolate <=> Dihydrofolate + dTMP (R02101, EC 2.1.1.45). Catalysed by thymidylate synthase: LQ955_00155, LQ955_06135.
Step 5: dTMP => dTDP. ATP + dTMP <=> ADP + dTDP (R02094, EC 2.7.4.9). Catalysed by dTMP kinase: tmk (LQ955_12250).
Step 6: dTDP <=> dTTP. ATP + dTDP <=> ADP + dTTP (R02093, EC 2.7.4.6). Catalysed by nucleoside-diphosphate kinase: ndk.

Reaction sequence 3
Step 1: IMP => Xanthosine 5'-phosphate. IMP + NAD+ + H2O <=> Xanthosine 5'-phosphate + NADH + H+ (R01130, EC 1.1.1.205). Catalysed by IMP dehydrogenase: guaB (LQ955_00825), LQ955_00830.
Step 2: Xanthosine 5'-phosphate => GMP. ATP + Xanthosine 5'-phosphate + Ammonia <=> AMP + Diphosphate + GMP (R01230, EC 6.3.5.2). Catalysed by GMP synthase (glutamine-hydrolysing): guaA (LQ955_00865). Alternatively: ATP + Xanthosine 5'-phosphate + L-Glutamine + H2O <=> AMP + Diphosphate + GMP + L-Glutamate (R01231, EC 6.3.5.2). Catalysed by GMP synthase (glutamine-hydrolysing): guaA.
Step 3: GMP <=> GDP. ATP + GMP <=> ADP + GDP (R00332, EC 2.7.4.8). Catalysed by guanylate kinase: gmk (LQ955_05975).
Step 4: GDP <=> GTP. ATP + GDP <=> ADP + GTP (R00330, EC 2.7.4.6). Catalysed by nucleoside-diphosphate kinase: ndk.

Reaction sequence 4
Step 1: UMP <=> UDP. ATP + UMP <=> ADP + UDP (R00158, EC 2.7.4.22). Catalysed by uridylate kinase: pyrH (LQ955_09710).
Step 2: UDP <=> UTP. ATP + UDP <=> ADP + UTP (R00156, EC 2.7.4.6). Catalysed by nucleoside-diphosphate kinase: ndk.
Step 3: UTP => CTP. ATP + UTP + Ammonia <=> ADP + Orthophosphate + CTP (R00571, EC 6.3.4.2). Catalysed by CTP synthase: LQ955_08130. Alternatively: ATP + UTP + L-Glutamine + H2O <=> ADP + Orthophosphate + CTP + L-Glutamate (R00573, EC 6.3.4.2). Catalysed by CTP synthase: LQ955_08130.
Step 4: CTP <=> CDP. ATP + CDP <=> ADP + CTP (R00570, EC 2.7.4.6). Catalysed by nucleoside-diphosphate kinase: ndk.

Reaction sequence 5
Step 1: IMP => N6-(1,2-Dicarboxyethyl)-AMP. GTP + IMP + L-Aspartate <=> GDP + Orthophosphate + N6-(1,2-Dicarboxyethyl)-AMP (R01135, EC 6.3.4.4). Catalysed by adenylosuccinate synthase: LQ955_18160.
Step 2: N6-(1,2-Dicarboxyethyl)-AMP => AMP. N6-(1,2-Dicarboxyethyl)-AMP <=> Fumarate + AMP (R01083, EC 4.3.2.2). Catalysed by adenylosuccinate lyase: purB (LQ955_15990).
Step 3: AMP <=> ADP. ATP + AMP <=> 2 ADP (R00127, EC 2.7.4.3). Catalysed by adenylate kinase: LQ955_00580.
Step 4: ADP <=> ATP. ATP + NDP <=> ADP + Nucleoside triphosphate (R00331, EC 2.7.4.6). Catalysed by nucleoside-diphosphate kinase: ndk.

Reaction sequence 6 (genes listed for only part of it)
Step 1: AMP => IMP. Reaction R00181. No gene is listed for this step.
Step 2: IMP => Inosine. IMP + H2O <=> Inosine + Orthophosphate (R01126, EC 3.1.3.5). Catalysed by 5'-nucleotidase: LQ955_18040.
Step 3: From the substrate of step 1: AMP => Adenosine. AMP + H2O <=> Adenosine + Orthophosphate (R00183, EC 3.1.3.5). Catalysed by 5'-nucleotidase: LQ955_18040.
Step 4: Adenosine => Inosine. Adenosine + H2O <=> Inosine + Ammonia (R01560, EC 3.5.4.4). Catalysed by adenosine deaminase: LQ955_12060, add (LQ955_14485).
Step 5: Inosine <=> Hypoxanthine. Inosine + Orthophosphate <=> Hypoxanthine + alpha-D-Ribose 1-phosphate (R01863, EC 2.4.2.1). Catalysed by purine-nucleoside phosphorylase: LQ955_12035; purine-nucleoside phosphorylase: deoD (LQ955_15230).
Step 6: Hypoxanthine => Xanthine. Reaction R01768 or R01769. No gene is listed for this step.
Step 7: Xanthine => Urate. Reaction R02103 or R02107. No gene is listed for this step.

Reaction sequence 7 (genes listed for only part of it)
Step 1: GMP => Guanosine. GMP + H2O <=> Guanosine + Orthophosphate (R01227, EC 3.1.3.5). Catalysed by 5'-nucleotidase: LQ955_18040.
Step 2: Guanosine <=> Guanine. Guanosine + Orthophosphate <=> Guanine + alpha-D-Ribose 1-phosphate (R02147, EC 2.4.2.1). Catalysed by purine-nucleoside phosphorylase: LQ955_12035; purine-nucleoside phosphorylase: deoD.
Step 3: Guanine => Xanthine. Guanine + H2O <=> Xanthine + Ammonia (R01676, EC 3.5.4.3). Catalysed by guanine deaminase: guaD (LQ955_02940).
Step 4: Xanthine => Urate. Reaction R02103 or R02107. No gene is listed for this step.

Further reactions
  Adenine <=> AMP. AMP + Diphosphate <=> Adenine + 5-Phospho-alpha-D-ribose 1-diphosphate (R00190, EC 2.4.2.7). Catalysed by adenine phosphoribosyltransferase: LQ955_02890.
  Adenine => Hypoxanthine. Adenine + H2O <=> Hypoxanthine + Ammonia (R01244, EC 3.5.4.2). Catalysed by adenine deaminase: LQ955_14430.
  Hypoxanthine => IMP. IMP + Diphosphate <=> Hypoxanthine + 5-Phospho-alpha-D-ribose 1-diphosphate (R01132, EC 2.4.2.8). Catalysed by hypoxanthine phosphoribosyltransferase: hpt (LQ955_19135).
  GMP => IMP. IMP + Ammonia + NADP+ <=> GMP + NADPH + H+ (R01134, EC 1.7.1.7). Catalysed by GMP reductase: LQ955_04285.
  dGTP => Deoxyguanosine. dGTP + H2O <=> Deoxyguanosine + Triphosphate (R01856, EC 3.1.5.1). Catalysed by dGTPase: LQ955_05150.
  dGMP => Deoxyguanosine. dGMP + H2O <=> Deoxyguanosine + Orthophosphate (R01968, EC 3.1.3.5). Catalysed by 5'-nucleotidase: LQ955_18040.
  Deoxyguanosine <=> Guanine. Deoxyguanosine + Orthophosphate <=> Guanine + 2-Deoxy-D-ribose 1-phosphate (R01969, EC 2.4.2.1). Catalysed by purine-nucleoside phosphorylase: LQ955_12035; purine-nucleoside phosphorylase: deoD.
  Guanine => GMP. GMP + Diphosphate <=> Guanine + 5-Phospho-alpha-D-ribose 1-diphosphate (R01229, EC 2.4.2.8). Catalysed by hypoxanthine phosphoribosyltransferase: hpt.
  dGMP <=> dGDP. ATP + dGMP <=> ADP + dGDP (R02090, EC 2.7.4.8). Catalysed by guanylate kinase: gmk.
  Cytosine => Uracil. Cytosine + H2O <=> Uracil + Ammonia (R00974, EC 3.5.4.1). Catalysed by cytosine/creatinine deaminase: LQ955_09945.
  Uracil => UMP. UMP + Diphosphate <=> Uracil + 5-Phospho-alpha-D-ribose 1-diphosphate (R00966, EC 2.4.2.9). Catalysed by uracil phosphoribosyltransferase: upp (LQ955_13595); pyrimidine operon attenuation protein / uracil phosphoribosyltransferase: pyrR (LQ955_05940).
  UMP => Uridine. UMP + H2O <=> Uridine + Orthophosphate (R00963, EC 3.1.3.5). Catalysed by 5'-nucleotidase: LQ955_18040.
  Uridine => Uracil. Uridine + H2O <=> Uracil + D-Ribose (R01080, EC 3.2.2.3). Catalysed by inosine/uridine nucleosidase: LQ955_12065.
  Uridine <=> Uracil. Uridine + Orthophosphate <=> Uracil + alpha-D-Ribose 1-phosphate (R01876, EC 2.4.2.3). Catalysed by uridine phosphorylase: LQ955_14475.
  CMP => Cytidine. CMP + H2O <=> Cytidine + Orthophosphate (R00511, EC 3.1.3.5). Catalysed by 5'-nucleotidase: LQ955_18040.
  CMP <=> CDP. ATP + CMP <=> ADP + CDP (R00512, EC 2.7.4.25). Catalysed by CMP/dCMP kinase: cmk (LQ955_08085).
  Cytidine => Uridine. Cytidine + H2O <=> Uridine + Ammonia (R01878, EC 3.5.4.5). Catalysed by cytidine deaminase: LQ955_12075.
  dUMP => dUDP. ATP + dUMP <=> ADP + dUDP (R02098, EC 2.7.4.9). Catalysed by dTMP kinase: tmk.
  dUMP => Deoxyuridine. dUMP + H2O <=> Deoxyuridine + Orthophosphate (R02102, EC 3.1.3.5). Catalysed by 5'-nucleotidase: LQ955_18040.
  Deoxyuridine => dUMP. ATP + Deoxyuridine <=> ADP + dUMP (R02099, EC 2.7.1.21). Catalysed by thymidine kinase: LQ955_12315.
  dCMP => Deoxycytidine. dCMP + H2O <=> Deoxycytidine + Orthophosphate (R01664, EC 3.1.3.5). Catalysed by 5'-nucleotidase: LQ955_18040.
  dCMP <=> dCDP. ATP + dCMP <=> ADP + dCDP (R01665, EC 2.7.4.25). Catalysed by CMP/dCMP kinase: cmk.
  Deoxycytidine => Deoxyuridine. Deoxycytidine + H2O <=> Deoxyuridine + Ammonia (R02485, EC 3.5.4.5). Catalysed by cytidine deaminase: LQ955_12075.
  dCTP => dUTP. dCTP + H2O <=> dUTP + Ammonia (R02325, EC 3.5.4.13). Catalysed by dCTP deaminase: dcd (LQ955_14625).
  dTMP => Thymidine. dTMP + H2O <=> Thymidine + Orthophosphate (R01569, EC 3.1.3.5). Catalysed by 5'-nucleotidase: LQ955_18040.
  Thymidine => dTMP. ATP + Thymidine <=> ADP + dTMP (R01567, EC 2.7.1.21). Catalysed by thymidine kinase: LQ955_12315.
  Thymidine <=> Thymine. Thymidine + Orthophosphate <=> Thymine + 2-Deoxy-D-ribose 1-phosphate (R01570, EC 2.4.2.4). Catalysed by thymidine phosphorylase: LQ955_12070.
  dTTP => dTMP. dTTP + H2O <=> dTMP + Diphosphate (R11323, EC 3.6.1.-). Catalysed by nucleoside triphosphate pyrophosphatase: LQ955_11995.
  Inosine => Hypoxanthine. Inosine + H2O <=> Hypoxanthine + D-Ribose (R01770, EC 3.2.2.2). Catalysed by inosine/uridine nucleosidase: LQ955_12065.
  Adenosine <=> Adenine. Adenosine + Orthophosphate <=> Adenine + alpha-D-Ribose 1-phosphate (R01561, EC 2.4.2.1). Catalysed by purine-nucleoside phosphorylase: LQ955_12035; purine-nucleoside phosphorylase: deoD.
  Xanthine => Xanthosine 5'-phosphate. Xanthosine 5'-phosphate + Diphosphate <=> Xanthine + 5-Phospho-alpha-D-ribose 1-diphosphate (R02142, EC 2.4.2.8). Catalysed by hypoxanthine phosphoribosyltransferase: hpt.
  Xanthosine 5'-phosphate => Xanthosine. Xanthosine 5'-phosphate + H2O <=> Xanthosine + Orthophosphate (R02719, EC 3.1.3.5). Catalysed by 5'-nucleotidase: LQ955_18040.
  Xanthosine <=> Xanthine. Xanthosine + Orthophosphate <=> Xanthine + alpha-D-Ribose 1-phosphate (R02297, EC 2.4.2.1). Catalysed by purine-nucleoside phosphorylase: LQ955_12035; purine-nucleoside phosphorylase: deoD.
  UTP => UMP. UTP + H2O <=> UMP + Diphosphate (R00662, EC 3.6.1.-). Catalysed by nucleoside triphosphate pyrophosphatase: LQ955_11995.
  CTP => CMP. CTP + H2O <=> CMP + Diphosphate (R00515, EC 3.6.1.-). Catalysed by nucleoside triphosphate pyrophosphatase: LQ955_11995.
  XTP => Xanthosine 5'-phosphate. XTP + H2O <=> Xanthosine 5'-phosphate + Diphosphate (R02720, EC 3.6.1.66). Catalysed by XTP/dITP diphosphohydrolase: LQ955_04050.
  dIDP <=> dITP. ATP + dIDP <=> ADP + dITP (R03530, EC 2.7.4.6). Catalysed by nucleoside-diphosphate kinase: ndk.
  dITP => 2'-Deoxyinosine 5'-phosphate. dITP + H2O <=> 2'-Deoxyinosine 5'-phosphate + Diphosphate (R03531, EC 3.6.1.66). Catalysed by XTP/dITP diphosphohydrolase: LQ955_04050.
  2'-Deoxyinosine 5'-phosphate => Deoxyinosine. 2'-Deoxyinosine 5'-phosphate + H2O <=> Deoxyinosine + Orthophosphate (R12958, EC 3.1.3.5). Catalysed by 5'-nucleotidase: LQ955_18040.
  Deoxyinosine <=> Hypoxanthine. Deoxyinosine + Orthophosphate <=> Hypoxanthine + 2-Deoxy-D-ribose 1-phosphate (R02748, EC 2.4.2.1). Catalysed by purine-nucleoside phosphorylase: LQ955_12035; purine-nucleoside phosphorylase: deoD.
  IDP <=> ITP. ATP + IDP <=> ADP + ITP (R00722, EC 2.7.4.6). Catalysed by nucleoside-diphosphate kinase: ndk.
  dAMP <=> dADP. ATP + dAMP <=> ADP + dADP (R01547, EC 2.7.4.3). Catalysed by adenylate kinase: LQ955_00580.
  dAMP => Deoxyadenosine. dAMP + H2O <=> Deoxyadenosine + Orthophosphate (R02088, EC 3.1.3.5). Catalysed by 5'-nucleotidase: LQ955_18040.
  Deoxyadenosine => Deoxyinosine. Deoxyadenosine + H2O <=> Deoxyinosine + Ammonia (R02556, EC 3.5.4.4). Catalysed by adenosine deaminase: LQ955_12060, add.
  Deoxyadenosine <=> Adenine. Deoxyadenosine + Orthophosphate <=> Adenine + 2-Deoxy-D-ribose 1-phosphate (R02557, EC 2.4.2.1). Catalysed by purine-nucleoside phosphorylase: LQ955_12035; purine-nucleoside phosphorylase: deoD.

This pathway is Nucleotide metabolism - Subtercola endophyticus.
KEGG pathway suba01232
Class: Pathway map

Modules complete in this genome
  Adenine ribonucleotide biosynthesis, IMP => ADP,ATP (M00049)
  Guanine ribonucleotide biosynthesis, IMP => GDP,GTP (M00050)
  Pyrimidine ribonucleotide biosynthesis, UMP => UDP/UTP,CDP/CTP (M00052)
  Deoxyribonucleotide biosynthesis, ADP/GDP/CDP/UDP => dATP/dGTP/dCTP/dUTP (M00053)
  Pyrimidine deoxyribonucleotide biosynthesis, UDP => dTTP (M00938)
